One subsystem of The Consensus Genome-Scale Metabolic Model of Yeast (hongzhonglu/digital_cell_course), a genome-scale metabolic model of Saccharomyces cerevisiae S288C: 26 reactions.

reaction | equation | compartment | EC | gene rule | PMID
4-hydroxy-2-oxoglutarate transport | 4-hydroxy-2-oxoglutarate [cytoplasm] <-> 4-hydroxy-2-oxoglutarate [peroxisome] | several | - | - | -
acetylcarnitine transport | O-acetylcarnitine [peroxisome] -> O-acetylcarnitine [cytoplasm] | several | - | - | -
AKG transporter, peroxisome | 2-oxoglutarate [cytoplasm] <-> 2-oxoglutarate [peroxisome] | several | - | - | -
aspartate-glutamate transporter | L-aspartate [cytoplasm] + L-glutamate [peroxisome] <-> L-aspartate [peroxisome] + L-glutamate [cytoplasm] | several | - | - | -
carnitine transport | (R)-carnitine [cytoplasm] -> (R)-carnitine [peroxisome] | several | - | - | -
carnitine-acetylcarnitine carrier | (R)-carnitine [cytoplasm] + O-acetylcarnitine [peroxisome] -> (R)-carnitine [peroxisome] + O-acetylcarnitine [cytoplasm] | several | - | - | -
CO2 transport | CO2 [cytoplasm] <-> CO2 [peroxisome] | several | - | - | -
coenzyme A transport | CoA [peroxisome] <-> CoA [cytoplasm] | several | - | - | -
diphosphate transport | diphosphate [cytoplasm] <-> diphosphate [peroxisome] | several | - | - | -
fatty acid transport | octanoate [cytoplasm] <-> octanoate [peroxisome] | several | - | - | -
glyoxylate transport | glyoxylate [cytoplasm] <-> glyoxylate [peroxisome] | several | - | - | -
H+ diffusion | H+ [cytoplasm] <-> H+ [peroxisome] | several | - | - | -
L-erythro-4-hydroxyglutamate transport | erythro-4-hydroxy-L-glutamic acid [cytoplasm] <-> erythro-4-hydroxy-L-glutamic acid [peroxisome] | several | - | - | -
NMN transport | NMN [cytoplasm] <-> NMN [peroxisome] | several | - | - | -
O2 transport | oxygen [cytoplasm] <-> oxygen [peroxisome] | several | - | - | -
oxidized thioredoxin transport | TRX1 disulphide [cytoplasm] <-> TRX1 disulphide [peroxisome] | several | - | - | -
reduced thioredoxin transport | TRX1 [cytoplasm] <-> TRX1 [peroxisome] | several | - | - | -
tyrosine transport | L-tyrosine [cytoplasm] <-> L-tyrosine [peroxisome] | several | - | - | -
water diffusion | H2O [cytoplasm] <-> H2O [peroxisome] | several | - | - | -
butyrate (n-C4:0) transport, cytoplasm-peroxisome | butyrate [cytoplasm] <-> butyrate [peroxisome] | several | - | - | -
hexanoate (n-C6:0) transport, cytoplasm-peroxisome | hexanoate [cytoplasm] <-> hexanoate [peroxisome] | several | - | - | -
3-(4-hydroxyphenyl)pyruvate transport | 3-(4-hydroxyphenyl)pyruvate [cytoplasm] + H+ [cytoplasm] <-> 3-(4-hydroxyphenyl)pyruvate [peroxisome] + H+ [peroxisome] | several | - | - | -
propionate transport, cytosol | propionate [peroxisome] <-> propionate [cytoplasm] | several | - | - | -
citrate/isocitrate antiport | citrate [cytoplasm] + isocitrate [peroxisome] <-> citrate [peroxisome] + isocitrate [cytoplasm] | several | - | - | -
citrate/malate antiport | (S)-malate [cytoplasm] + citrate [peroxisome] <-> (S)-malate [peroxisome] + citrate [cytoplasm] | several | - | - | -
malate/oxaloacetate shuttle | (S)-malate [peroxisome] + oxaloacetate [cytoplasm] <-> (S)-malate [cytoplasm] + oxaloacetate [peroxisome] | several | - | - | -

Subsystem: Transport [c, p]